AGORA2 Helicobacter pylori Hp P 41: Thiamine metabolism
Organism: Helicobacter pylori Hp P 41
7 reactions and 11 genes.
Reactions are grouped by the subsystem they have in other AGORA2 strains.

1. hydroxyethylthiazole kinase (HETZK), EC 2.7.1.50
   4-Methyl-5-(2-hydroxyethyl)-thiazole + ATP → 4-Methyl-5-(2-phosphoethyl)-thiazole + ADP + H+  (cytoplasm)
   Genes: WP_001904214.1 or AYS13_RS05120

2. thiamine-phosphate diphosphorylase (TMPPP), EC 2.5.1.3
   2-Methyl-4-amino-5-hydroxymethylpyrimidine diphosphate + 4-Methyl-5-(2-phosphoethyl)-thiazole + H+ → Diphosphate + Thiamin monophosphate  (cytoplasm)
   Genes: AYS13_RS05110

3. Thiamine-phosphate diphosphorylase (TMPPP_1)
   2-Methyl-4-amino-5-hydroxymethylpyrimidine diphosphate + 4-Methyl-5-[2-(phosphonooxy)ethyl]-1,3-thiazole-2-carboxylate + 2 H+ ⇌ CO2 + Diphosphate + Thiamin monophosphate  (cytoplasm)
   Genes: 992088.3.1069_5.peg

4. hydroxymethylpyrimidine kinase (ATP) (HMPK1), EC 2.7.1.49
   4-Amino-5-hydroxymethyl-2-methylpyrimidine + ATP → 4-Amino-2-methyl-5-phosphomethylpyrimidine + ADP + H+  (cytoplasm)
   Genes: AYS13_RS05115

5. phosphomethylpyrimidine kinase (PMPK), EC 2.7.4.7
   4-Amino-2-methyl-5-phosphomethylpyrimidine + ATP → 2-Methyl-4-amino-5-hydroxymethylpyrimidine diphosphate + ADP  (cytoplasm)
   Genes: 992088.3.1070_18.peg

6. thiazole phosphate synthesis (THZPSN)
   ATP + L-cysteine + 1-deoxy-D-xylulose 5-phosphate + L-tyrosine → 4-Hydroxy-benzyl alcohol + 4-Methyl-5-(2-phosphoethyl)-thiazole + L-alanine + AMP + CO2 + H2O + H+ + Diphosphate  (cytoplasm)
   Genes: AYS13_RS04075 and unknown genes and (AYS13_RS01780 or AYS13_RS03260 or WP_001147557.1) and unknown genes

7. Thiamin Pyrophosphokinase (Ec 2.7.6.2) (TMDPK)
   ATP + Thiamin → AMP + H+ + Thiamine diphosphate  (cytoplasm)
   Genes: AYS13_RS07035